Methylococcus_capsulatus_Bath-GEM_v1.0 (Riemer1818/cattlelyst_models_2021): One carbon pool by folate
Organism: Methylococcus capsulatus str. Bath
4 reactions and 4 genes.
The model file names no subsystems; reactions are grouped by the subsystem or pathway that their identifiers have in BiGG, VMH, KEGG or MetaCyc, so a group may be only a fragment of its pathway.

1. Dihydrofolate reductase (NAD+), EC 1.5.1.3
   dihydrofolate(2-) + H(+) + NADH(2-) -> NAD(+) + (6S)-5,6,7,8-tetrahydrofolate  (cytosol)
   Genes: MCA_RS13370

2. D-alanine 2-hydroxymethyltransferase
   2-methyl-L-serine + (6S)-5,6,7,8-tetrahydrofolate -> D-alanine zwitterion + H2O + (6R)-5,10-methylenetetrahydrofolate  (cytosol)
   Genes: gcvT or glyA

3. Glycine cleavage complex, EC 2.1.2.10
   S(8)-aminomethyldihydrolipoylprotein + (6S)-5,6,7,8-tetrahydrofolate -> dihydrolipoylprotein + (6R)-5,10-methylenetetrahydrofolate + Ammonium  (cytosol)
   Genes: gcvT or glyA Closed in the default model.

4. N2-Formyl-N1-(5-phospho-D-ribosyl)glycinamide formyltransferase, chloroplast, EC 2.1.2.2
   N(1)-(5-phospho-D-ribosyl)glycinamide(1-) + H2O + (6R)-5,10-methenyltetrahydrofolate -> N(2)-formyl-N(1)-(5-phospho-D-ribosyl)glycinamide(2-) + 2 H(+) + (6S)-5,6,7,8-tetrahydrofolate  (cytosol)
   Genes: purT